Phenazine biosynthesis - Methylobacterium sp. NMS14P
KEGG pathway mens00405
Organism: Methylobacterium sp. NMS14P (Prokaryotes > Bacteria > Alphaproteobacteria > Methylobacterium)
Derived from the reference map by orthology, which does not show that the pathway is active here.
Only part of this genome's gene assignments is listed here.
Class: Metabolism > Biosynthesis of other secondary metabolites

Reactions
Chorismate => Anthranilate. Chorismate + L-Glutamine <=> Anthranilate + Pyruvate + L-Glutamate (R00986, EC 4.1.3.27). Catalysed by anthranilate synthase component I: trpE (LOK46_16735).
